One subsystem of Burkholderia.gladioli_1_model (LanCong07/maize), a genome-scale metabolic model of Burkholderia gladioli: 3 reactions.
The model file names no subsystems; reactions are grouped by the subsystem or pathway that their identifiers have in BiGG, VMH, KEGG or MetaCyc, so a group may be only a fragment of its pathway.

Boundary reactions, extracellular space, both ways: 2-Oxoglutarate; Fumarate; Thiamin.

Subsystem: Transport of unknown mechanism